# Biosynthesis of secondary metabolites - Shewanella baltica OS117 (part 3 of 3)
KEGG pathway sbs01110
Organism: Shewanella baltica OS117 (Prokaryotes > Bacteria > other Gammaproteobacteria > Shewanella)
Genes are placed on KEGG's reference pathway by orthology. The organism may not use every step.
Only part of this genome's gene assignments is listed here.

## Further reactions
- Phosphatidylserine <=> Phosphatidylethanolamine. Phosphatidylserine <=> Phosphatidylethanolamine + CO2 (R02055, EC 4.1.1.65). Catalysed by phosphatidylserine decarboxylase: Sbal117_0651.
- Phosphatidate <=> CDP-diacylglycerol. CTP + Phosphatidate <=> Diphosphate + CDP-diacylglycerol (R01799, EC 2.7.7.41). Catalysed by phosphatidate cytidylyltransferase: Sbal117_1564.
- Phosphatidate <=> 1-Acyl-sn-glycerol 3-phosphate. Phosphatidate + CoA <=> 1-Acyl-sn-glycerol 3-phosphate + Acyl-CoA (R02241, EC 2.3.1.51). Catalysed by 1-acyl-sn-glycerol-3-phosphate acyltransferase: Sbal117_0631.
- 1,2-Diacyl-sn-glycerol <=> Phosphatidate. ATP + 1,2-Diacyl-sn-glycerol <=> ADP + Phosphatidate (R02240, EC 2.7.1.107). Catalysed by diacylglycerol kinase (ATP): Sbal117_1969.
- Phosphatidylcholine <=> (9Z,12Z,15Z)-Octadecatrienoic acid. Phosphatidylcholine + H2O <=> 1-Acyl-sn-glycero-3-phosphocholine + (9Z,12Z,15Z)-Octadecatrienoic acid (R07859, EC 3.1.1.4). Catalysed by phospholipase A1/A2: Sbal117_3550.
- Phosphatidylcholine <=> (9Z,12Z,15Z)-Octadecatrienoic acid. Phosphatidylcholine + H2O <=> 2-Acyl-sn-glycero-3-phosphocholine + (9Z,12Z,15Z)-Octadecatrienoic acid (R07860, EC 3.1.1.32). Catalysed by phospholipase A1/A2: Sbal117_3550.
- ADP <=> ATP. ATP + NDP <=> ADP + Nucleoside triphosphate (R00331, EC 2.7.4.6). Catalysed by nucleoside-diphosphate kinase: Sbal117_2522.
- L-Glutamate 5-semialdehyde <=> L-Glutamyl 5-phosphate. L-Glutamate 5-semialdehyde + Orthophosphate + NADP+ <=> L-Glutamyl 5-phosphate + NADPH + H+ (R03313, EC 1.2.1.41). Catalysed by glutamate-5-semialdehyde dehydrogenase: Sbal117_0114, Sbal117_3460.
- N-Acetyl-L-glutamate 5-semialdehyde <=> N-Acetyl-L-glutamate 5-phosphate. N-Acetyl-L-glutamate 5-semialdehyde + Orthophosphate + NADP+ <=> N-Acetyl-L-glutamate 5-phosphate + NADPH + H+ (R03443, EC 1.2.1.38). Catalysed by N-acetyl-gamma-glutamyl-phosphate reductase: Sbal117_4280.
- L-Ornithine <=> Putrescine. L-Ornithine <=> Putrescine + CO2 (R00670, EC 4.1.1.17). Catalysed by ornithine decarboxylase: Sbal117_4012, Sbal117_4241.
- S-Adenosylmethioninamine + Putrescine <=> Spermidine. S-Adenosylmethioninamine + Putrescine <=> 5'-Methylthioadenosine + Spermidine (R01920, EC 2.5.1.16). Catalysed by spermidine synthase: Sbal117_3590.
- sn-Glycerol 3-phosphate <=> Glycerone phosphate. sn-Glycerol 3-phosphate + NAD+ <=> Glycerone phosphate + NADH + H+ (R00842, EC 1.1.1.94). Catalysed by glycerol-3-phosphate dehydrogenase (NAD(P)+): Sbal117_4493.
- sn-Glycerol 3-phosphate <=> Glycerone phosphate. sn-Glycerol 3-phosphate + NADP+ <=> Glycerone phosphate + NADPH + H+ (R00844, EC 1.1.1.94). Catalysed by glycerol-3-phosphate dehydrogenase (NAD(P)+): Sbal117_4493.
- sn-Glycerol 3-phosphate <=> Glycerone phosphate. sn-Glycerol 3-phosphate + FAD <=> Glycerone phosphate + FADH2 (R00848, EC 1.1.5.3). Catalysed by glycerol-3-phosphate dehydrogenase: Sbal117_0963.
- sn-Glycerol 3-phosphate <=> 1-Acyl-sn-glycerol 3-phosphate. sn-Glycerol 3-phosphate + Acyl-CoA <=> 1-Acyl-sn-glycerol 3-phosphate + CoA (R00851, EC 2.3.1.15). Catalysed by glycerol-3-phosphate O-acyltransferase: Sbal117_0256.
- sn-Glycerol 3-phosphate <=> 1-Acyl-sn-glycerol 3-phosphate. Acyl phosphate + sn-Glycerol 3-phosphate <=> 1-Acyl-sn-glycerol 3-phosphate + Orthophosphate (R12241, EC 2.3.1.275). Catalysed by acyl phosphate:glycerol-3-phosphate acyltransferase: Sbal117_1249.
- D-Ribulose 5-phosphate <=> D-Xylulose 5-phosphate (R01529, EC 5.1.3.1). Catalysed by ribulose-phosphate 3-epimerase: Sbal117_4263.
- 2-Polyprenyl-6-methoxy-1,4-benzoquinone <=> 2-Polyprenyl-3-methyl-6-methoxy-1,4-benzoquinone. 2-Polyprenyl-6-methoxy-1,4-benzoquinone + S-Adenosyl-L-methionine <=> 2-Polyprenyl-3-methyl-6-methoxy-1,4-benzoquinone + S-Adenosyl-L-homocysteine (R08774). Catalysed by demethylmenaquinone methyltransferase / 2-methoxy-6-polyprenyl-1,4-benzoquinol methylase: Sbal117_4054.
- 2-Polyprenyl-3-methyl-6-methoxy-1,4-benzoquinone <=> 2-Polyprenyl-3-methyl-5-hydroxy-6-methoxy-1,4-benzoquinone. 2-Polyprenyl-3-methyl-6-methoxy-1,4-benzoquinone + Reduced acceptor + Oxygen <=> 2-Polyprenyl-3-methyl-5-hydroxy-6-methoxy-1,4-benzoquinone + Acceptor + H2O (R08775, EC 1.14.13.-). Catalysed by 3-demethoxyubiquinol 3-hydroxylase: Sbal117_3396.
- D-Fructose 1,6-bisphosphate <=> Glycerone phosphate + D-Glyceraldehyde 3-phosphate (R01068, EC 4.1.2.13). Catalysed by fructose-bisphosphate aldolase, class II: Sbal117_0925.
- D-Glyceraldehyde 3-phosphate <=> Glycerone phosphate (R01015, EC 5.3.1.1). Catalysed by triosephosphate isomerase (TIM): Sbal117_3379.
- D-Glyceraldehyde 3-phosphate <=> 3-Phospho-D-glyceroyl phosphate. D-Glyceraldehyde 3-phosphate + Orthophosphate + NAD+ <=> 3-Phospho-D-glyceroyl phosphate + NADH + H+ (R01061, EC 1.2.1.12). Catalysed by glyceraldehyde 3-phosphate dehydrogenase (phosphorylating): Sbal117_2339, Sbal117_2341.
- D-Glyceraldehyde 3-phosphate + D-Fructose 6-phosphate <=> D-Erythrose 4-phosphate + D-Xylulose 5-phosphate. D-Fructose 6-phosphate + D-Glyceraldehyde 3-phosphate <=> D-Erythrose 4-phosphate + D-Xylulose 5-phosphate (R01067, EC 2.2.1.1). Catalysed by transketolase: Sbal117_0922.
- D-Glyceraldehyde 3-phosphate + Sedoheptulose 7-phosphate <=> D-Xylulose 5-phosphate + D-Ribose 5-phosphate. Sedoheptulose 7-phosphate + D-Glyceraldehyde 3-phosphate <=> D-Ribose 5-phosphate + D-Xylulose 5-phosphate (R01641, EC 2.2.1.1). Catalysed by transketolase: Sbal117_0922.
- D-Ribose 5-phosphate <=> 5-Phospho-alpha-D-ribose 1-diphosphate. ATP + D-Ribose 5-phosphate <=> AMP + 5-Phospho-alpha-D-ribose 1-diphosphate (R01049, EC 2.7.6.1). Catalysed by ribose-phosphate pyrophosphokinase: Sbal117_0832.
- D-Ribose 5-phosphate <=> D-Ribulose 5-phosphate (R01056, EC 5.3.1.6). Catalysed by ribose 5-phosphate isomerase A: Sbal117_3432.
- D-Glyceraldehyde 3-phosphate + Sedoheptulose 7-phosphate <=> D-Erythrose 4-phosphate + D-Fructose 6-phosphate. Sedoheptulose 7-phosphate + D-Glyceraldehyde 3-phosphate <=> D-Erythrose 4-phosphate + D-Fructose 6-phosphate (R08575, EC 2.2.1.2). Catalysed by transaldolase: Sbal117_1148.
- D-Fructose 6-phosphate <=> D-Fructose 1,6-bisphosphate. D-Fructose 1,6-bisphosphate + H2O <=> D-Fructose 6-phosphate + Orthophosphate (R00762, EC 3.1.3.11). Catalysed by fructose-1,6-bisphosphatase I: Sbal117_0708.
- 2-Oxoadipate <=> Glutaryl-CoA. 2-Oxoadipate + CoA + NAD+ <=> Glutaryl-CoA + CO2 + NADH + H+ (R01933, EC 1.2.1.-). Catalysed by dihydrolipoyl dehydrogenase: Sbal117_4070; 2-oxoglutarate dehydrogenase E2 component (dihydrolipoamide succinyltransferase): Sbal117_2651.
- Indole <=> L-Tryptophan. L-Serine + Indole <=> L-Tryptophan + H2O (R00674, EC 4.2.1.20). Catalysed by tryptophan synthase alpha chain: Sbal117_2839; tryptophan synthase beta chain: Sbal117_2838.
- S-Adenosyl-L-methionine <=> S-Adenosylmethioninamine. S-Adenosyl-L-methionine + H+ <=> S-Adenosylmethioninamine + CO2 (R00178, EC 4.1.1.50). Catalysed by S-adenosylmethionine decarboxylase: Sbal117_1886.
- L-Arginine <=> Agmatine. L-Arginine <=> Agmatine + CO2 (R00566, EC 4.1.1.19). Catalysed by arginine decarboxylase: Sbal117_1885.
- Agmatine <=> N-Carbamoylputrescine. Agmatine + H2O <=> N-Carbamoylputrescine + Ammonia (R01416, EC 3.5.3.12). Catalysed by agmatine deiminase: Sbal117_3271.
- Prephenate <=> 3-(4-Hydroxyphenyl)pyruvate. Prephenate + NAD+ <=> 3-(4-Hydroxyphenyl)pyruvate + CO2 + NADH + H+ (R01728, EC 1.3.1.12). Catalysed by chorismate mutase / prephenate dehydrogenase: Sbal117_1316.
- Isocitrate <=> 2-Oxoglutarate. Isocitrate + NAD+ <=> 2-Oxoglutarate + CO2 + NADH + H+ (R00709, EC 1.1.1.41). Catalysed by isocitrate dehydrogenase (NAD+): Sbal117_1475.
- Isocitrate <=> Oxalosuccinate. Isocitrate + NADP+ <=> Oxalosuccinate + NADPH + H+ (R01899, EC 1.1.1.42). Catalysed by isocitrate dehydrogenase: Sbal117_2611.
- Oxalosuccinate <=> 2-Oxoglutarate. Oxalosuccinate <=> 2-Oxoglutarate + CO2 (R00268, EC 1.1.1.42). Catalysed by isocitrate dehydrogenase: Sbal117_2611.
- (S)-Malate <=> Fumarate. (S)-Malate <=> Fumarate + H2O (R01082, EC 4.2.1.2). Catalysed by fumarate hydratase, class I: Sbal117_2037; fumarate hydratase, class II: Sbal117_3958.
- D-Glucose 1-phosphate <=> alpha-D-Glucose 6-phosphate (R00959, EC 5.4.2.2). Catalysed by phosphoglucomutase: Sbal117_2348.
- alpha-D-Glucose 6-phosphate <=> beta-D-Glucose 6-phosphate (R02739, EC 5.1.3.15, 5.3.1.9). Catalysed by glucose-6-phosphate 1-epimerase: Sbal117_1840; glucose-6-phosphate isomerase: Sbal117_1147.
- beta-D-Glucose 6-phosphate <=> D-Glucono-1,5-lactone 6-phosphate. beta-D-Glucose 6-phosphate + NADP+ <=> D-Glucono-1,5-lactone 6-phosphate + NADPH + H+ (R02736, EC 1.1.1.363, 1.1.1.49). Catalysed by glucose-6-phosphate 1-dehydrogenase: Sbal117_2364.
- D-Glucono-1,5-lactone 6-phosphate <=> 6-Phospho-D-gluconate. D-Glucono-1,5-lactone 6-phosphate + H2O <=> 6-Phospho-D-gluconate (R02035, EC 3.1.1.31). Catalysed by 6-phosphogluconolactonase: Sbal117_2363.
- 6-Phospho-D-gluconate <=> D-Ribulose 5-phosphate. 6-Phospho-D-gluconate + NADP+ <=> D-Ribulose 5-phosphate + CO2 + NADPH + H+ (R01528, EC 1.1.1.44). Catalysed by 6-phosphogluconate dehydrogenase: Sbal117_2964.
- 6-Phospho-D-gluconate <=> D-Ribulose 5-phosphate. 6-Phospho-D-gluconate + NAD+ <=> D-Ribulose 5-phosphate + CO2 + NADH + H+ (R10221, EC 1.1.1.343). Catalysed by 6-phosphogluconate dehydrogenase: Sbal117_2964.
- beta-D-Glucose 6-phosphate <=> D-Glucono-1,5-lactone 6-phosphate. beta-D-Glucose 6-phosphate + NAD+ <=> D-Glucono-1,5-lactone 6-phosphate + NADH + H+ (R10907, EC 1.1.1.363). Catalysed by glucose-6-phosphate 1-dehydrogenase: Sbal117_2364.
- alpha-D-Glucose 6-phosphate <=> beta-D-Fructose 6-phosphate (R02740, EC 5.3.1.9). Catalysed by glucose-6-phosphate isomerase: Sbal117_1147.
- alpha-D-Glucose 6-phosphate <=> D-Fructose 6-phosphate (R13199, EC 5.3.1.9). Catalysed by glucose-6-phosphate isomerase: Sbal117_1147.
- D-Glucose 1-phosphate <=> D-Glucose 6-phosphate (R08639, EC 5.4.2.2). Catalysed by phosphoglucomutase: Sbal117_2348.
- D-Glucose 6-phosphate <=> D-Glucose. ATP + D-Glucose <=> ADP + D-Glucose 6-phosphate (R00299, EC 2.7.1.2). Catalysed by glucokinase: Sbal117_1514.
- D-Glucose <=> D-Glucono-1,5-lactone. D-Glucose + Quinone <=> D-Glucono-1,5-lactone + Hydroquinone (R00305, EC 1.1.5.9). Catalysed by glucose dehydrogenase: Sbal117_2098.
- D-Gluconic acid <=> 6-Phospho-D-gluconate. ATP + D-Gluconic acid <=> ADP + 6-Phospho-D-gluconate (R01737, EC 2.7.1.12). Catalysed by gluconokinase: Sbal117_4244.
- D-Glucose 6-phosphate <=> D-Fructose 6-phosphate (R00771, EC 5.3.1.9). Catalysed by glucose-6-phosphate isomerase: Sbal117_1147.
- 1D-myo-Inositol 3-phosphate <=> myo-Inositol. 1D-myo-Inositol 3-phosphate + H2O <=> myo-Inositol + Orthophosphate (R01187, EC 3.1.3.25). Catalysed by myo-inositol-1(or 4)-monophosphatase: Sbal117_2535.
- Starch <=> D-Glucose 1-phosphate. Starch + Orthophosphate <=> Amylose + D-Glucose 1-phosphate (R02111, EC 2.4.1.1). Catalysed by glycogen phosphorylase: Sbal117_1437; 4-alpha-glucanotransferase: Sbal117_1434.
- L-Homoserine <=> O-Succinyl-L-homoserine. Succinyl-CoA + L-Homoserine <=> CoA + O-Succinyl-L-homoserine (R01777, EC 2.3.1.46). Catalysed by homoserine O-succinyltransferase/O-acetyltransferase: Sbal117_1603.
- O-Succinyl-L-homoserine <=> Succinate + L-Cystathionine. O-Succinyl-L-homoserine + L-Cysteine <=> L-Cystathionine + Succinate (R03260, EC 2.5.1.48). Catalysed by cystathionine gamma-synthase: Sbal117_3933.
- Succinate <=> Succinyl-CoA. ATP + Succinate + CoA <=> ADP + Orthophosphate + Succinyl-CoA (R00405, EC 6.2.1.5). Catalysed by succinyl-CoA synthetase alpha subunit: Sbal117_2649; succinyl-CoA synthetase beta subunit: Sbal117_2650.
- Succinate <=> Fumarate. Quinone + Succinate <=> Hydroquinone + Fumarate (R02164, EC 1.3.5.1). Catalysed by succinate dehydrogenase flavoprotein subunit: Sbal117_3904, Sbal117_4094; succinate dehydrogenase flavoprotein subunit: Sbal117_2654; succinate dehydrogenase iron-sulfur subunit: Sbal117_2653; succinate dehydrogenase cytochrome b subunit: Sbal117_2656; succinate dehydrogenase membrane anchor subunit: Sbal117_2655; succinate dehydrogenase iron-sulfur subunit: Sbal117_3905, Sbal117_4093; succinate dehydrogenase subunit C: Sbal117_3903, Sbal117_4095, Sbal117_4096.
- Succinate <=> Fumarate. Succinate + 2 Ferricytochrome c <=> Fumarate + 2 Ferrocytochrome c (R13137, EC 1.3.2.4). Catalysed by fumarate reductase (cytochrome): Sbal117_0955.
- L-Threonine <=> Glycine. L-Threonine <=> Glycine + Acetaldehyde (R00751, EC 4.1.2.48). Catalysed by threonine aldolase: Sbal117_3151.
- L-Threonine <=> 2-Oxobutanoate. L-Threonine <=> 2-Oxobutanoate + Ammonia (R00996, EC 4.3.1.19). Catalysed by threonine dehydratase: Sbal117_4186.
- Fe-coproporphyrin III <=> Coproporphyrin III. Fe-coproporphyrin III + 2 H+ <=> Coproporphyrin III + Fe2+ (R11329, EC 4.99.1.9). Catalysed by protoporphyrin/coproporphyrin ferrochelatase: Sbal117_2682, Sbal117_3161.
- Aminofructose 6-phosphate <=> Iminoerythrose 4-phosphate. Aminofructose 6-phosphate + D-Ribose 5-phosphate <=> Iminoerythrose 4-phosphate + Sedoheptulose 7-phosphate (R06590, EC 2.2.1.1). Catalysed by transketolase: Sbal117_0922.
- AMP <=> ADP. ATP + AMP <=> 2 ADP (R00127, EC 2.7.4.3). Catalysed by adenylate kinase: Sbal117_2683.
- IMP <=> 1-(5'-Phosphoribosyl)-5-formamido-4-imidazolecarboxamide. IMP + H2O <=> 1-(5'-Phosphoribosyl)-5-formamido-4-imidazolecarboxamide (R01127, EC 3.5.4.10). Catalysed by phosphoribosylaminoimidazolecarboxamide formyltransferase / IMP cyclohydrolase: Sbal117_0523.
- IMP <=> Xanthosine 5'-phosphate. IMP + NAD+ + H2O <=> Xanthosine 5'-phosphate + NADH + H+ (R01130, EC 1.1.1.205). Catalysed by IMP dehydrogenase: Sbal117_3124.
- Xanthosine 5'-phosphate <=> Xanthine. Xanthosine 5'-phosphate + Diphosphate <=> Xanthine + 5-Phospho-alpha-D-ribose 1-diphosphate (R02142, EC 2.4.2.8). Catalysed by hypoxanthine phosphoribosyltransferase: Sbal117_0862.
- Xanthosine 5'-phosphate <=> Xanthosine. Xanthosine 5'-phosphate + H2O <=> Xanthosine + Orthophosphate (R02719, EC 3.1.3.5). Catalysed by 5'-nucleotidase: Sbal117_3135; 5'-nucleotidase: Sbal117_1849; 5'/3'-nucleotidase: Sbal117_3263; 5'-nucleotidase / UDP-sugar diphosphatase: Sbal117_2720.
- Xanthosine <=> Xanthine. Xanthosine + Orthophosphate <=> Xanthine + alpha-D-Ribose 1-phosphate (R02297, EC 2.4.2.1). Catalysed by purine-nucleoside phosphorylase: Sbal117_3215; purine-nucleoside phosphorylase: Sbal117_3360; purine/pyrimidine-nucleoside phosphorylase: Sbal117_0375.
- L-Asparagine <=> L-Aspartate. L-Asparagine + H2O <=> L-Aspartate + Ammonia (R00485, EC 3.5.1.1). Catalysed by L-asparaginase: Sbal117_2144, Sbal117_3899; L-asparaginase / beta-aspartyl-peptidase: Sbal117_2023.
- Sulfate <=> Adenylyl sulfate. ATP + Sulfate <=> Diphosphate + Adenylyl sulfate (R00529, EC 2.7.7.4). Catalysed by sulfate adenylyltransferase subunit 1: Sbal117_3547; sulfate adenylyltransferase subunit 2: Sbal117_3548.
- L-Asparagine <=> L-Aspartate. ATP + L-Aspartate + L-Glutamine + H2O <=> AMP + Diphosphate + L-Asparagine + L-Glutamate (R00578, EC 6.3.5.4). Catalysed by asparagine synthase (glutamine-hydrolysing): Sbal117_1845.
- Ethanol <=> Acetaldehyde. Ethanol + NADP+ <=> Acetaldehyde + NADPH + H+ (R00746, EC 1.1.1.2). Catalysed by alcohol dehydrogenase (NADP+): Sbal117_0773.
- Ethanol <=> Acetaldehyde. Ethanol + NAD+ <=> Acetaldehyde + NADH + H+ (R00754, EC 1.1.1.1). Catalysed by S-(hydroxymethyl)glutathione dehydrogenase / alcohol dehydrogenase: Sbal117_2554; acetaldehyde dehydrogenase / alcohol dehydrogenase: Sbal117_2041; alcohol dehydrogenase: Sbal117_1425.
- 5-Phosphoribosylamine <=> 5-Phospho-alpha-D-ribose 1-diphosphate. 5-Phosphoribosylamine + Diphosphate + L-Glutamate <=> L-Glutamine + 5-Phospho-alpha-D-ribose 1-diphosphate + H2O (R01072, EC 2.4.2.14). Catalysed by amidophosphoribosyltransferase: Sbal117_2874.
- L-Leucine <=> 4-Methyl-2-oxopentanoate. L-Leucine + H2O + NAD+ <=> 4-Methyl-2-oxopentanoate + Ammonia + NADH + H+ (R01088, EC 1.4.1.9). Catalysed by leucine dehydrogenase: Sbal117_2619.
- L-Leucine <=> 4-Methyl-2-oxopentanoate. L-Leucine + 2-Oxoglutarate <=> 4-Methyl-2-oxopentanoate + L-Glutamate (R01090, EC 2.6.1.42). Catalysed by branched-chain amino acid aminotransferase: Sbal117_4210.
- Butanoyl-CoA <=> Crotonoyl-CoA. Butanoyl-CoA + NAD+ <=> Crotonoyl-CoA + NADH + H+ (R01171, EC 1.3.1.44). Catalysed by enoyl-[acyl-carrier protein] reductase / trans-2-enoyl-CoA reductase (NAD+): Sbal117_1723.
- alpha-D-Glucose <=> beta-D-Glucose (R01602, EC 5.1.3.3). Catalysed by aldose 1-epimerase: Sbal117_3884.
- beta-D-Glucose <=> beta-D-Glucose 6-phosphate. ATP + beta-D-Glucose <=> ADP + beta-D-Glucose 6-phosphate (R01600, EC 2.7.1.2). Catalysed by glucokinase: Sbal117_1514.
- Apo-[acyl-carrier protein] <=> Acyl-carrier protein. CoA + Apo-[acyl-carrier protein] <=> Adenosine 3',5'-bisphosphate + Acyl-carrier protein (R01625, EC 2.7.8.7). Catalysed by holo-[acyl-carrier protein] synthase: Sbal117_1306.
- alpha-D-Glucose <=> alpha-D-Glucose 6-phosphate. ATP + alpha-D-Glucose <=> ADP + alpha-D-Glucose 6-phosphate (R01786, EC 2.7.1.2). Catalysed by glucokinase: Sbal117_1514.
- (S)-3-Hydroxybutanoyl-CoA <=> Acetoacetyl-CoA. (S)-3-Hydroxybutanoyl-CoA + NAD+ <=> Acetoacetyl-CoA + NADH + H+ (R01975, EC 1.1.1.35). Catalysed by 3-hydroxyacyl-CoA dehydrogenase / enoyl-CoA hydratase / 3-hydroxybutyryl-CoA epimerase: Sbal117_2899; 3-hydroxyacyl-CoA dehydrogenase / enoyl-CoA hydratase / 3-hydroxybutyryl-CoA epimerase / enoyl-CoA isomerase: Sbal117_0021.
- N-Acetylornithine <=> N-Acetyl-L-glutamate 5-semialdehyde. N-Acetylornithine + 2-Oxoglutarate <=> N-Acetyl-L-glutamate 5-semialdehyde + L-Glutamate (R02283, EC 2.6.1.11). Catalysed by acetylornithine/N-succinyldiaminopimelate aminotransferase: Sbal117_0673.
- Prunasin <=> Mandelonitrile. Prunasin + H2O <=> Mandelonitrile + D-Glucose (R02558, EC 3.2.1.21). Catalysed by beta-glucosidase: Sbal117_1231; beta-glucosidase: Sbal117_1229.
- Prunasin <=> Amygdalin. Prunasin + D-Glucose <=> Amygdalin + H2O (R02985, EC 3.2.1.21). Catalysed by beta-glucosidase: Sbal117_1231; beta-glucosidase: Sbal117_1229.
- (S)-3-Hydroxybutanoyl-CoA <=> Crotonoyl-CoA. (S)-3-Hydroxybutanoyl-CoA <=> Crotonoyl-CoA + H2O (R03026, EC 4.2.1.17). Catalysed by 3-hydroxyacyl-CoA dehydrogenase / enoyl-CoA hydratase / 3-hydroxybutyryl-CoA epimerase: Sbal117_2899; 3-hydroxyacyl-CoA dehydrogenase / enoyl-CoA hydratase / 3-hydroxybutyryl-CoA epimerase / enoyl-CoA isomerase: Sbal117_0021.
- Links (S)-2-Methylbutanoyl-CoA and CoA. (S)-2-Methylbutanoyl-CoA + Enzyme N6-(dihydrolipoyl)lysine <=> CoA + [Dihydrolipoyllysine-residue (2-methylpropanoyl)transferase] S-(2-methylbutanoyl)dihydrolipoyllysine (R03174, EC 2.3.1.168). Catalysed by 2-oxoisovalerate dehydrogenase E2 component (dihydrolipoyl transacylase): Sbal117_2343.
- 5-Phosphoribosylamine <=> 5'-Phosphoribosylglycinamide. ATP + 5-Phosphoribosylamine + Glycine <=> ADP + Orthophosphate + 5'-Phosphoribosylglycinamide (R04144, EC 6.3.4.13). Catalysed by phosphoribosylamine---glycine ligase: Sbal117_0522.
- 5'-Phosphoribosylglycinamide <=> 5'-Phosphoribosyl-N-formylglycinamide. 10-Formyltetrahydrofolate + 5'-Phosphoribosylglycinamide <=> Tetrahydrofolate + 5'-Phosphoribosyl-N-formylglycinamide (R04325, EC 2.1.2.2). Catalysed by phosphoribosylglycinamide formyltransferase 1: Sbal117_1850.
- 5'-Phosphoribosyl-N-formylglycinamide <=> 2-(Formamido)-N1-(5'-phosphoribosyl)acetamidine. ATP + 5'-Phosphoribosyl-N-formylglycinamide + L-Glutamine + H2O <=> ADP + Orthophosphate + 2-(Formamido)-N1-(5'-phosphoribosyl)acetamidine + L-Glutamate (R04463, EC 6.3.5.3). Catalysed by phosphoribosylformylglycinamidine synthase: Sbal117_3120.
- 2-(Formamido)-N1-(5'-phosphoribosyl)acetamidine <=> Aminoimidazole ribotide. ATP + 2-(Formamido)-N1-(5'-phosphoribosyl)acetamidine <=> ADP + Orthophosphate + Aminoimidazole ribotide (R04208, EC 6.3.3.1). Catalysed by phosphoribosylformylglycinamidine cyclo-ligase: Sbal117_1851.
- Aminoimidazole ribotide <=> 5-Carboxyamino-1-(5-phospho-D-ribosyl)imidazole. ATP + Aminoimidazole ribotide + HCO3- <=> ADP + Orthophosphate + 5-Carboxyamino-1-(5-phospho-D-ribosyl)imidazole (R07404, EC 6.3.4.18). Catalysed by 5-(carboxyamino)imidazole ribonucleotide synthase: Sbal117_1138.
- 5-Carboxyamino-1-(5-phospho-D-ribosyl)imidazole <=> 1-(5-Phospho-D-ribosyl)-5-amino-4-imidazolecarboxylate (R07405, EC 5.4.99.18). Catalysed by 5-(carboxyamino)imidazole ribonucleotide mutase: Sbal117_1139.
- 1-(5-Phospho-D-ribosyl)-5-amino-4-imidazolecarboxylate <=> 1-(5'-Phosphoribosyl)-5-amino-4-(N-succinocarboxamide)-imidazole. ATP + 1-(5-Phospho-D-ribosyl)-5-amino-4-imidazolecarboxylate + L-Aspartate <=> ADP + Orthophosphate + 1-(5'-Phosphoribosyl)-5-amino-4-(N-succinocarboxamide)-imidazole (R04591, EC 6.3.2.6). Catalysed by phosphoribosylaminoimidazole-succinocarboxamide synthase: Sbal117_3942.
- 1-(5'-Phosphoribosyl)-5-amino-4-(N-succinocarboxamide)-imidazole <=> 1-(5'-Phosphoribosyl)-5-amino-4-imidazolecarboxamide. 1-(5'-Phosphoribosyl)-5-amino-4-(N-succinocarboxamide)-imidazole <=> Fumarate + 1-(5'-Phosphoribosyl)-5-amino-4-imidazolecarboxamide (R04559, EC 4.3.2.2). Catalysed by adenylosuccinate lyase: Sbal117_2616.
- 1-(5'-Phosphoribosyl)-5-amino-4-imidazolecarboxamide <=> 1-(5'-Phosphoribosyl)-5-formamido-4-imidazolecarboxamide. 10-Formyltetrahydrofolate + 1-(5'-Phosphoribosyl)-5-amino-4-imidazolecarboxamide <=> Tetrahydrofolate + 1-(5'-Phosphoribosyl)-5-formamido-4-imidazolecarboxamide (R04560, EC 2.1.2.3). Catalysed by phosphoribosylaminoimidazolecarboxamide formyltransferase / IMP cyclohydrolase: Sbal117_0523.
- 5'-Phosphoribosylglycinamide <=> 5'-Phosphoribosyl-N-formylglycinamide. Formate + ATP + 5'-Phosphoribosylglycinamide <=> ADP + Orthophosphate + 5'-Phosphoribosyl-N-formylglycinamide (R06974, EC 6.3.1.21). Catalysed by phosphoribosylglycinamide formyltransferase 2: Sbal117_1090.
- (2S,3S)-3-Hydroxy-2-methylbutanoyl-CoA <=> 2-Methylacetoacetyl-CoA. (2S,3S)-3-Hydroxy-2-methylbutanoyl-CoA + NAD+ <=> 2-Methylacetoacetyl-CoA + NADH + H+ (R04203, EC 1.1.1.35). Catalysed by 3-hydroxyacyl-CoA dehydrogenase / enoyl-CoA hydratase / 3-hydroxybutyryl-CoA epimerase: Sbal117_2899; 3-hydroxyacyl-CoA dehydrogenase / enoyl-CoA hydratase / 3-hydroxybutyryl-CoA epimerase / enoyl-CoA isomerase: Sbal117_0021.
- (2S,3S)-3-Hydroxy-2-methylbutanoyl-CoA <=> 2-Methylbut-2-enoyl-CoA. (2S,3S)-3-Hydroxy-2-methylbutanoyl-CoA <=> 2-Methylbut-2-enoyl-CoA + H2O (R04204, EC 4.2.1.17). Catalysed by 3-hydroxyacyl-CoA dehydrogenase / enoyl-CoA hydratase / 3-hydroxybutyryl-CoA epimerase: Sbal117_2899; 3-hydroxyacyl-CoA dehydrogenase / enoyl-CoA hydratase / 3-hydroxybutyryl-CoA epimerase / enoyl-CoA isomerase: Sbal117_0021.
- 2-Octaprenyl-6-methoxy-1,4-benzoquinone <=> 2-Octaprenyl-3-methyl-6-methoxy-1,4-benzoquinone. 2-Octaprenyl-6-methoxy-1,4-benzoquinone + S-Adenosyl-L-methionine <=> 2-Octaprenyl-3-methyl-6-methoxy-1,4-benzoquinone + S-Adenosyl-L-homocysteine (R04990). Catalysed by demethylmenaquinone methyltransferase / 2-methoxy-6-polyprenyl-1,4-benzoquinol methylase: Sbal117_4054.
- 2-Octaprenyl-3-methyl-5-hydroxy-6-methoxy-1,4-benzoquinone <=> Ubiquinone-8. 2-Octaprenyl-3-methyl-5-hydroxy-6-methoxy-1,4-benzoquinone + S-Adenosyl-L-methionine <=> Ubiquinone-8 + S-Adenosyl-L-homocysteine (R05614, EC 2.1.1.64). Catalysed by 2-polyprenyl-6-hydroxyphenyl methylase / 3-demethylubiquinone-9 3-methyltransferase: Sbal117_2151.
- UDP-glucose <=> D-Glucose 1-phosphate. UTP + D-Glucose 1-phosphate <=> Diphosphate + UDP-glucose (R00289, EC 2.7.7.9). Catalysed by UTP--glucose-1-phosphate uridylyltransferase: Sbal117_1592.
- D-Fructose <=> D-Fructose 6-phosphate. ATP + D-Fructose <=> ADP + D-Fructose 6-phosphate (R00760, EC 2.7.1.4). Catalysed by fructokinase: Sbal117_1232, Sbal117_1584, Sbal117_4454.
- Sucrose <=> D-Fructose. Sucrose + H2O <=> D-Fructose + D-Glucose (R00801, EC 3.2.1.20). Catalysed by alpha-glucosidase: Sbal117_2411, Sbal117_2461.
- (S)-3-Methyl-2-oxopentanoic acid + Enzyme N6-(lipoyl)lysine <=> [Dihydrolipoyllysine-residue (2-methylpropanoyl)transferase] S-(2-methylbutanoyl)dihydrolipoyllysine + CO2 (R04225, EC 1.2.4.4). Catalysed by 2-oxoisovalerate dehydrogenase E1 component subunit alpha: Sbal117_2345; 2-oxoisovalerate dehydrogenase E1 component subunit beta: Sbal117_2344.
- Enzyme N6-(dihydrolipoyl)lysine + NAD+ <=> Enzyme N6-(lipoyl)lysine + NADH + H+ (R07618, EC 1.8.1.4). Catalysed by dihydrolipoyl dehydrogenase: Sbal117_4070.

## Other genes on the map
- Sbal117_0056: Thiosulfate sulfurtransferase [K02439; EC 2.8.1.1]
- Sbal117_1829: Phosphate acyltransferase [K03621; EC 2.3.1.274]
- Sbal117_2843: IucA\/IucC family protein [K28698; EC 6.3.2.63]

## Modules complete in this genome
- Valine/isoleucine biosynthesis, pyruvate => valine / 2-oxobutanoate => isoleucine (M00019)
- Cysteine biosynthesis, serine => cysteine (M00021)
- Shikimate pathway, phosphoenolpyruvate + erythrose-4P => chorismate (M00022)
- Tryptophan biosynthesis, chorismate => tryptophan (M00023)
- Phenylalanine biosynthesis, chorismate => phenylpyruvate => phenylalanine (M00024)
- Riboflavin biosynthesis, plants and bacteria, GTP => riboflavin/FMN/FAD (M00125)
- Histidine biosynthesis, PRPP => histidine (M00026)
- Glyoxylate cycle (M00012)
- Menaquinone biosynthesis, chorismate (+ polyprenyl-PP) => menaquinol (M00116)
- Ubiquinone biosynthesis, prokaryotes, chorismate (+ polyprenyl-PP) => ubiquinol (M00117)
- Threonine biosynthesis, aspartate => homoserine => threonine (M00018)
- Heme biosynthesis, plants and bacteria, glutamate => heme (M00121)
- Leucine biosynthesis, 2-oxoisovalerate => 2-oxoisocaproate (M00432)
- dTDP-L-Rha biosynthesis, Glc-1P => dTDP-L-Rha (M00793)
